HepG2model (SysBioChalmers/EnzymeConstrained_humanModels): Cholesterol metabolism
Organism: Homo sapiens
10 reactions and 10 genes.

reaction | equation | compartment | EC | gene rule | PMID
HMR_1437 | acetoacetyl-CoA + acetyl-CoA + H2O → CoA + HMG-CoA | cytosol | 2.3.3.10 | HMGCS1 | -
HMR_1451 | (R)-5-diphosphomevalonate + ATP → ADP + CO2 + isopentenyl-pPP + Pi | cytosol | 4.1.1.33 | MVD | -
HMR_1457 | dimethylallyl-PP + isopentenyl-pPP → geranyl-PP + PPi | cytosol | 2.5.1.1, 2.5.1.10, 2.5.1.29 | GGPS1 or FDPS | -
HMR_1460 | geranyl-PP + isopentenyl-pPP → farnesyl-PP + PPi | cytosol | 2.5.1.1, 2.5.1.10, 2.5.1.29 | GGPS1 or FDPS | -
HMR_1531 | H+ + NADH + O2 + provitamin D3 → 27alpha-hydroxy-7-dehydrocholesterol + H2O + NAD+ | cytosol | 1.14.13.15 | CYP27A1 | -
HMR_1570 | H+ + NADPH + zymosterol → cholestenol + NADP+ | cytosol | 1.3.1.72 | DHCR24 | -
HMR_1577 | HMG-CoA → acetoacetate + acetyl-CoA | mitochondria | 4.1.3.4 | HMGCL | -
HMR_1576 | acetoacetate + ATP + CoA → acetoacetyl-CoA + AMP + PPi | mitochondria | 6.2.1.16 | AACS | -
HMR_3105 | acetoacetyl-CoA + CoA ⇌ 2 acetyl-CoA | peroxisome | 2.3.1.9 | ACAT2 | -
HMR_4630 | 2 H+ + HMG-CoA + 2 NADPH → (R)-mevalonate + CoA + 2 NADP+ | peroxisome | 1.1.1.34 | HMGCR | -

Genes: HMGCS1, MVD, GGPS1, FDPS, CYP27A1, DHCR24, AACS, HMGCL, ACAT2, HMGCR